One subsystem of 486.36 (emmamglass/PATHGENN), a genome-scale metabolic model of Neisseria lactamica: 6 reactions and 6 genes.
The model file names no subsystems; reactions are grouped by the subsystem or pathway that their identifiers have in BiGG, VMH, KEGG or MetaCyc, so a group may be only a fragment of its pathway.
Identifiers like nla:NLA_19940 are KEGG genes, often of other species, which seem to stand in for this genome's matching genes.

1. Pimelyl-[Acyl-Carrier Protein] Methyl Ester Hydrolase, EC 3.1.1.85
   O-[S-(6-methoxycarbonylhexanoyl)pantetheine-4'-phosphoryl]-L-serine(1-) residue + H2O <-> 7-Hydroxy-7-oxoheptanoyl-[acyl-carrier protein] + Methanol  (cytosol)
   Genes: nla:NLA_19940

2. 7,8-diaminonanoate transaminase, EC 2.6.1.62
   8-Amino-7-oxononanoate + S-Adenosyl-L-methionine <-> S-Adenosyl-4-methylthio-2-oxobutanoate + 7-8-Diaminononanoate  (cytosol)
   Genes: nmp:NMBB_0828

3. 7,8-Diaminononanoate:carbon-dioxide cyclo-ligase, EC 6.3.3.3
   CO2 + 7-8-Diaminononanoate + ATP -> Dethiobiotin + ADP + Phosphate + 3 H+  (cytosol)
   Genes: sgl:SG1466 or nmp:NMBB_0829

4. S-Adenosyl-L-Methionine:Malonyl-Coa O-Methyltransferase, EC 2.1.1.197
   S-Adenosyl-L-methionine + Malonyl-CoA <-> Malonyl-CoA methyl ester + S-Adenosyl-homocysteine  (cytosol)
   Genes: nla:NLA_19930

5. Biotin:CoA ligase (AMP-forming), EC 6.2.1.11, 6.3.4.10, 6.3.4.11
   BIOT + ATP -> Biotinyl-5-AMP + PPi  (cytosol)
   Genes: nla:NLA_2470

6. Biotinyl-5'-AMP:apo-[carboxylase] ligase (AMP-forming), EC 6.3.4.10, 6.3.4.11, 6.3.4.15
   Apo-[carboxylase] + Biotinyl-5-AMP <-> AMP + 2 H+ + Holo-[carboxylase]  (cytosol)
   Genes: nla:NLA_2470

Subsystem: Biotin metabolism